blankName (saracardoso/Metabolic_Models): Bile acid biosynthesis (part 1 of 2)
Organism: Homo sapiens
230 reactions and 97 genes.

reaction | equation | compartment | EC | gene rule | PMID
MAR01581 | cholesterol + H+ + NADPH + O2 -> 7alpha-hydroxycholesterol + H2O + NADP+ | endoplasmic reticulum | 1.14.13.17 | CYP7A1 | 1591235, 2106520, 7288293 Closed in the default model.
MAR01584 | 7alpha-hydroxycholesterol + NAD+ -> 7alpha-hydroxycholest-4-en-3-one + H+ + NADH | endoplasmic reticulum | 1.1.1.181 | HSD3B7 | - Closed in the default model.
MAR01589 | 7alpha-hydroxycholest-4-en-3-one + H+ + NADPH + O2 -> 7alpha,12alpha-dihydroxycholest-4-en-3-one + H2O + NADP+ | endoplasmic reticulum | 1.14.13.95 | CYP8B1 | 1591235, 6806291 Closed in the default model.
MAR01590 | 7alpha-hydroxycholest-4-en-3-one + H+ + NADH + O2 -> 7alpha,12alpha-dihydroxycholest-4-en-3-one + H2O + NAD+ | endoplasmic reticulum | 1.14.13.95 | CYP8B1 | - Closed in the default model.
MAR01585 | 7alpha-hydroxycholesterol + NADP+ -> 7alpha-hydroxycholest-4-en-3-one + H+ + NADPH | endoplasmic reticulum | 1.1.1.181 | HSD3B7 | 12679481 Closed in the default model.
MAR01595 | 7alpha,12alpha-dihydroxycholest-4-en-3-one + H+ + NADPH -> 7alpha,12alpha-dihydroxy-5beta-cholestan-3-one + NADP+ | cytosol | 1.3.1.3, 1.3.99.6 | AKR1D1 | 7508385 Closed in the default model.
MAR01598 | 7alpha,12alpha-dihydroxy-5beta-cholestan-3-one + H+ + NADH -> 5beta-cholestan-3alpha,7alpha,12alpha-triol + NAD+ | cytosol | 1.1.1.50 | AKR1C4 | 1591235, 3459552 Closed in the default model.
MAR01604 | 5beta-cholestan-3alpha,7alpha,12alpha-triol + H+ + NADPH + O2 -> 5beta-cholestane-3alpha,7alpha,12alpha,26-tetrol + H2O + NADP+ | cytosol | 1.14.13.15 | CYP27A1 | 1591235, 271969, 4026854, 7077149 Closed in the default model.
MAR01608 | 5beta-cholestane-3alpha,7alpha,12alpha,26-tetrol + NAD+ -> 3alpha,7alpha,12alpha-trihydroxy-5beta-cholestan-26-al + H+ + NADH | cytosol | 1.14.13.15 | CYP27A1 | 1591235, 6338006 Closed in the default model.
MAR01611 | 3alpha,7alpha,12alpha-trihydroxy-5beta-cholestan-26-al + H2O + NAD+ -> 3alpha,7alpha,12alpha-trihydroxy-5beta-cholestanate + 2 H+ + NADH | cytosol | 1.14.13.15 | CYP27A1 | 1591235, 5723340, 5914340 Closed in the default model.
MAR01627 | 3alpha,7alpha,12alpha-trihydroxy-5beta-cholestanate + ATP + CoA -> 25(R)THCA-CoA + AMP + PPi | cytosol | 6.2.1.7 | SLC27A5 or SLC27A2 | 10479480, 10749848, 11980911
Aldehyde Dehydrogenase (NAD+) | 3alpha,7alpha,12alpha-trihydroxy-5beta-cholestanate + 2 H+ + NADH -> H2O + NAD+ + 3alpha,7alpha,12alpha-trihydroxy-5beta-cholestan-27-al | cytosol | 1.2.1.3 | ALDH3A1 or ALDH9A1 | 1591235 Closed in the default model.
RE2626C | H2O + NADP+ + 3alpha,7alpha,12alpha-trihydroxy-5beta-cholestan-27-al -> 3alpha,7alpha,12alpha-trihydroxy-5beta-cholestanate + 2 H+ + NADPH | cytosol | - | - | 9210654, 9660774 Closed in the default model.
MAR01803 | 3alpha,7alpha,12alpha-trihydroxy-5beta-cholestan-26-al + H+ + NADH -> 5beta-cholestane-3alpha,7alpha,12alpha,27-tetraol + NAD+ | cytosol | 1.14.13.15 | CYP27A1 | 9660774 Closed in the default model.
MAR01804 | 5beta-cholestane-3alpha,7alpha,12alpha,27-tetraol + H+ + NADPH + O2 -> 5beta-cholestane-3alpha,7alpha,12alpha,27,27-pentaol + H2O + NADP+ | cytosol | 1.14.13.- | CYP2E1 or CYP27A1 | 9210654, 9660774 Closed in the default model.
RE3252C | 5beta-cholestane-3alpha,7alpha,12alpha,27,27-pentaol -> H2O + 3alpha,7alpha,12alpha-trihydroxy-5beta-cholestan-27-al | cytosol | - | - | 9210654, 9660774 Closed in the default model.
RE3251C | 5beta-cholestane-3alpha,7alpha,12alpha,26-tetrol + H+ + NADPH + O2 -> 5beta-cholestane-3alpha,7alpha,12alpha,27,27-pentaol + H2O + NADP+ | cytosol | - | - | 9210654, 9660774 Closed in the default model.
MAR01599 | 7alpha,12alpha-dihydroxy-5beta-cholestan-3-one + H+ + NADPH -> 5beta-cholestan-3alpha,7alpha,12alpha-triol + NADP+ | cytosol | 1.1.1.50, 1.1.1.213 | AKR1C2 or AKR1C1 or AKR1C3 or AKR1C4 | 1591235, 3459552 Closed in the default model.
MAR01605 | 5beta-cholestan-3alpha,7alpha,12alpha-triol + H+ + NADPH + O2 -> 5beta-cholestane-3alpha,7alpha,12alpha,26-tetrol + H2O + NADP+ | mitochondria | 1.14.13.15 | CYP27A1 | 1708392, 2019602, 9660774 Closed in the default model.
MAR01609 | 5beta-cholestane-3alpha,7alpha,12alpha,26-tetrol + NAD+ -> 3alpha,7alpha,12alpha-trihydroxy-5beta-cholestan-26-al + H+ + NADH | mitochondria | 1.14.13.15 | CYP27A1 | - Closed in the default model.
MAR01613 | 3alpha,7alpha,12alpha-trihydroxy-5beta-cholestan-26-al + NADH + O2 -> 3alpha,7alpha,12alpha-trihydroxy-5beta-cholestanate + H2O + NAD+ | mitochondria | 1.14.13.15 | CYP27A1 | - Closed in the default model.
Aldehyde Dehydrogenase (NAD+) | 3alpha,7alpha,12alpha-trihydroxy-5beta-cholestanate + 2 H+ + NADH -> 3alpha,7alpha,12alpha-trihydroxy-5beta-cholestan-27-al + H2O + NAD+ | mitochondria | 1.2.1.3 | ALDH2 or ALDH1B1 or ALDH7A1 | 1591235 Closed in the default model.
MAR01806 | 3alpha,7alpha,12alpha-trihydroxy-5beta-cholestan-27-al + H+ + NADH -> 5beta-cholestane-3alpha,7alpha,12alpha,27-tetraol + NAD+ | mitochondria | 1.14.13.15 | CYP27A1 | 9660774 Closed in the default model.
MAR01805 | 5beta-cholestane-3alpha,7alpha,12alpha,27-tetraol + H+ + NADPH + O2 -> 5beta-cholestane-3alpha,7alpha,12alpha,27,27-pentaol + H2O + NADP+ | mitochondria | 1.14.13.- | CYP2E1 or CYP27A1 | 9210654, 9660774 Closed in the default model.
MAR01807 | 3alpha,7alpha,12alpha-trihydroxy-5beta-cholestan-27-al + H2O -> 5beta-cholestane-3alpha,7alpha,12alpha,27,27-pentaol | mitochondria | 1.14.13.15 | CYP27A1 | 9210654, 9660774 Closed in the default model.
RE2626M | 3alpha,7alpha,12alpha-trihydroxy-5beta-cholestan-27-al + H2O + NADP+ -> 3alpha,7alpha,12alpha-trihydroxy-5beta-cholestanate + 2 H+ + NADPH | mitochondria | - | CYP27A1 | 9210654, 9660774 Closed in the default model.
MAR01614 | 3alpha,7alpha,12alpha-trihydroxy-5beta-cholestan-26-al + NADPH + O2 -> 3alpha,7alpha,12alpha-trihydroxy-5beta-cholestanate + H2O + NADP+ | mitochondria | 1.14.13.15 | CYP27A1 | 1708392, 9660774 Closed in the default model.
MAR01610 | 5beta-cholestane-3alpha,7alpha,12alpha,26-tetrol + NADP+ -> 3alpha,7alpha,12alpha-trihydroxy-5beta-cholestan-26-al + H+ + NADPH | mitochondria | 1.14.13.15 | CYP27A1 | 1708392, 9660774 Closed in the default model.
RE2625M | 5beta-cholestane-3alpha,7alpha,12alpha,26-tetrol + NAD+ -> 3alpha,7alpha,12alpha-trihydroxy-5beta-cholestan-27-al + H+ + NADH | mitochondria | 1.14.13.67 | CYP27A1 | 9660774 Closed in the default model.
RE3251M | 5beta-cholestane-3alpha,7alpha,12alpha,26-tetrol + H+ + NADPH + O2 -> 5beta-cholestane-3alpha,7alpha,12alpha,27,27-pentaol + H2O + NADP+ | mitochondria | - | CYP27A1 | 9210654, 9660774 Closed in the default model.
MAR01624 | 3alpha,7alpha,12alpha-trihydroxy-5beta-cholestanate + ATP + CoA -> 25(R)THCA-CoA + AMP + PPi | endoplasmic reticulum | 6.2.1.7 | SLC27A5 or SLC27A2 | 10198260, 3183523, 8301225 Closed in the default model.
MAR01625 | 3alpha,7alpha,12alpha-trihydroxy-5beta-cholestanate + ATP + CoA -> 25(R)THCA-CoA + AMP + PPi | peroxisome | 6.2.1.7 | SLC27A5 or SLC27A2 | - Closed in the default model.
MAR01632 | 25(R)THCA-CoA -> 25(S)THCA-CoA | peroxisome | 5.1.99.4 | AMACR | 11864182, 11060344, 10709654, 11060344, 11060344
MAR01638 | 25(S)THCA-CoA + FADH2 + O2 -> 3alpha,7alpha,12alpha-trihydroxy-5beta-cholest-24-enoyl-CoA + FAD + 2 H2O | peroxisome | 1.3.3.6, 1.17.99.- | ACOX3 or ACOX1 | -
MAR01642 | 3alpha,7alpha,12alpha-trihydroxy-5beta-cholest-24-enoyl-CoA + H2O -> (24R,25R)3alpha,7alpha,12alpha,24-tetrahydroxy-5beta-cholestanoyl-CoA | peroxisome | 4.2.1.107 | ACAA1 and EHHADH and HSD17B4 | 8902629
MAR01646 | (24R,25R)3alpha,7alpha,12alpha,24-tetrahydroxy-5beta-cholestanoyl-CoA + NAD+ -> 3alpha,7alpha,12alpha-trihydroxy-5beta-24-oxocholestanoyl-CoA + H+ + NADH | peroxisome | 1.1.1.35, 1.1.1.211 | ACAA1 and EHHADH and HSD17B4 | 11330072
MAR01652 | 3alpha,7alpha,12alpha-trihydroxy-5beta-24-oxocholestanoyl-CoA + CoA -> choloyl-CoA + propanoyl-CoA | peroxisome | 2.3.1.176, 2.3.1.16 | ACAA1 or SCP2 or MYO5B | 1121274, 11356164, 6378901
MAR01663 | choloyl-CoA + H2O -> cholate + CoA + H+ | peroxisome | 3.1.2.27 | ACOT8 | 11454857, 10944470, 10817395, 11673457 Closed in the default model.
MAR01667 | choloyl-CoA + taurine -> CoA + taurocholate | peroxisome | 2.3.1.65 | BAAT | 10884298, 12239217, 12543708, 15026425, 3741411, 6884990 Closed in the default model.
Bile Acid Coenzyme A: Amino Acid N-Acyltransferase | choloyl-CoA + glycine -> CoA + glycocholate | peroxisome | 2.3.1.65 | BAAT | - Closed in the default model.
Hydroxysteroid (17-Beta) Dehydrogenase 4 | 3alpha,7alpha,12alpha-trihydroxy-5beta-cholest-24-enoyl-CoA + H+ + NADPH + O2 -> 3alpha,7alpha,12alpha-trihydroxy-5beta-24-oxocholestanoyl-CoA + H2O + NADP+ | peroxisome | 3.10.1.1 | HSD17B4 | - Closed in the default model.
MAR01639 | 25(S)THCA-CoA + O2 -> 3alpha,7alpha,12alpha-trihydroxy-5beta-cholest-24-enoyl-CoA + H2O2 | peroxisome | 1.3.3.6, 1.17.99.- | ACOX3 or ACOX1 | 11356170, 8943006
MAR01635 | 25(R)THCA-CoA -> 25(S)THCA-CoA | mitochondria | 5.1.99.4 | AMACR | 11864182, 11060344, 10709654, 11060344, 11060344
MAR01637 | 25(S)THCA-CoA + O2 -> 3alpha,7alpha,12alpha-trihydroxy-5beta-cholest-24-enoyl-CoA + H2O2 | mitochondria | 1.3.3.6, 1.17.99.- | ACOX3 or ACOX1 | 10709654
MAR01653 | 3alpha,7alpha,12alpha-trihydroxy-5beta-24-oxocholestanoyl-CoA + CoA -> choloyl-CoA + propanoyl-CoA | mitochondria | 2.3.1.176, 2.3.1.16 | ACAA1 or SCP2 or MYO5B | 1121274, 11356164, 6378901
MAR01662 | choloyl-CoA + H2O -> cholate + CoA + H+ | mitochondria | 3.1.2.27 | ACOT8 | 11454857, 10944470, 10817395, 11673457
MAR03799 | H2O + propanoyl-CoA -> CoA + H+ + propanoate | mitochondria | 3.1.2.2 | ACOT7 or ACOT2 or BAAT or ACOT4 or ACOT1 or ACOT6 | 11013297, 11013297 Closed in the default model.
MAR01659 | ATP [cytosol] + choloyl-CoA [cytosol] + H2O [cytosol] -> ADP [cytosol] + choloyl-CoA [peroxisome] + H+ [cytosol] + Pi [cytosol] | several | - | IDH3G or PDZD4 or ABCD1 or SLC6A8 or PNCK or DUSP9 or SSR4 or SRPK3 or BCAP31 or PLXNB3 or L1CAM | 18619829 Closed in the default model.
MAR01660 | choloyl-CoA + H2O -> cholate + CoA + H+ | cytosol | 3.1.2.27 | ACOT8 | 10884298 Closed in the default model.
MAR01830 | cholate + H2O + NADP+ -> 3alpha,12alpha-dihydroxy-5beta-cholanate + H+ + NADPH + O2 | cytosol | 1.14.13.17 | CYP7A1 | 12393855, 11344576
MAR01832 | 3alpha,12alpha-dihydroxy-5beta-cholanate + ATP + CoA <-> AMP + deoxycholoyl-CoA + PPi | cytosol | 6.2.1.7 | SLC27A5 or SLC27A2 | 6639941
MAR01835 | CoA + H+ + taurodeoxycholate <-> deoxycholoyl-CoA + taurine | cytosol | 2.3.1.65 | BAAT | 11980911, 11980911, 10884298
MAR10069 | deoxycholoyl-CoA + glycine -> CoA + glycodeoxycholate | cytosol | - | - | - Closed in the default model.
Glycodeoxycholic acid sulfotransferase | glycodeoxycholate + PAPS -> H+ + PAP + Glycodeoxycholic acid 3-sulfate | cytosol | 2.8.2.14 | SULT2A1 | 16949895, 19131563, 25210150 Closed in the default model.
MAR01843 | PAPS + taurolithocholate <-> H+ + PAP + sulfotaurolithocholate | cytosol | 2.8.2.14 | SULT2A1 | -
MAR01668 | choloyl-CoA + taurine -> CoA + taurocholate | cytosol | 2.3.1.65 | BAAT | 10884298, 12239217, 12543708, 15026425, 3741411, 6884990
Taurocholic acid sulfotransferase | PAPS + taurocholate -> H+ + PAP + Taurocholic acid 3-sulfate | cytosol | 2.8.2.14 | SULT2A1 | 16949895, 19131563, 25210150 Closed in the default model.
MAR01723 | chenodeoxycholoyl-CoA + taurine -> CoA + taurochenodeoxycholate | cytosol | 2.3.1.65 | BAAT | 12810727, 6884990
Taurochenodeoxycholic acid 6alpha-hydroxylase | NADPH + O2 + taurochenodeoxycholate -> H2O + NADP+ + Taurohyocholic acid; N-(3alpha,6alpha,7alpha-Trihydroxy-5beta-cholan-24-oyl)taurine | cytosol | 1.14.13.97 | CYP3A4 | 10216279, 17263554 Closed in the default model.
Taurochenodeoxycholic acid sulfotransferase | PAPS + taurochenodeoxycholate -> H+ + PAP + Taurochenodeoxycholic acid 3-sulfate | cytosol | 2.8.2.14 | SULT2A1 | 16949895, 19131563, 25210150 Closed in the default model.
MAR01841 | AMP + H+ + PPi + taurolithocholate <-> ATP + lithocholate + taurine | cytosol | 6.2.1.-, 2.3.1.65 | BAAT | 11980911, 11980911
MAR01838 | 2 H+ + lithocholate + NADPH + O2 -> H2O + hyodeoxycholate + NADP+ | cytosol | 1.14.13.97 | CYP3A4 | - Closed in the default model.
UDP-Glucuronosyltransferase (UGT) cytosolic (hyodeoxycholic acid) | hyodeoxycholate + UDP-glucuronate -> H+ + UDP + Hyodeoxycholic acid-24glucuronide, HDCA-24G | cytosol | 2.4.1.17 | UGT2A3 or UGT2A1 or UGT1A3 | 10529008, 8244999, 21995321, 23756265 Closed in the default model.
UDP-Glucuronosyltransferase (UGT) cytosolic (hyodeoxycholic acid) | hyodeoxycholate + UDP-glucuronate -> H+ + UDP + Hyodeoxycholic acid-6glucuronide, HDCA-6G | cytosol | 2.4.1.17 | UGT2A3 or UGT2B4 or UGT2B7 or UGT2A1 | 10529008, 8244999, 23756265 Closed in the default model.
MAR10121 | ATP + CoA + hyodeoxycholate -> AMP + H+ + PPi + hyodeoxycholoyl-CoA | cytosol | 6.2.1.7 | - | - Closed in the default model.
MAR10122 | H2O + hyodeoxycholoyl-CoA -> CoA + hyodeoxycholate | cytosol | - | - | - Closed in the default model.
MAR10123 | taurine + hyodeoxycholoyl-CoA -> CoA + H+ + tauro-hyodeoxycholic acid | cytosol | - | - | - Closed in the default model.
MAR10124 | glycine + hyodeoxycholoyl-CoA -> CoA + H+ + glycohyodeoxycholic acid | cytosol | - | - | - Closed in the default model.
MAR01839 | H+ + lithocholate + NADPH + O2 -> 3alpha,12alpha-dihydroxy-5beta-cholanate + H2O + NADP+ | cytosol | 1.14.13.95 | CYP8B1 | 11980911 Closed in the default model.
MAR01834 | 3alpha,12alpha-dihydroxy-5beta-cholanate + glycine + H+ -> glycodeoxycholate + H2O | cytosol | 3.5.1.24 | - | - Closed in the default model.
3-dehydro-deoxycholic acid formation | 3alpha,12alpha-dihydroxy-5beta-cholanate + H+ + NADPH + O2 -> 2 H2O + NADP+ + 3-dehydro-Deoxycholate | cytosol | 1.14.13.97 | CYP3A4 | 15708356, 17263554 Closed in the default model.
UDP-Glucuronosyltransferase (UGT) cytosolic (deoxycholic acid) | 3alpha,12alpha-dihydroxy-5beta-cholanate + UDP-glucuronate -> UDP + Deoxycholic acid-24glucuronide, CDA-24G | cytosol | 2.4.1.17 | UGT2B7 or UGT2A1 | 23756265, 21995321 Closed in the default model.
UDP-Glucuronosyltransferase (UGT) cytosolic (deoxycholic acid) | 3alpha,12alpha-dihydroxy-5beta-cholanate + UDP-glucuronate -> UDP + Deoxycholic acid-3glucuronide, CDA-3G | cytosol | 2.4.1.17 | UGT2B7 or UGT2A1 | 23756265, 21995321 Closed in the default model.
Deoxycholic acid sulfotransferase | 3alpha,12alpha-dihydroxy-5beta-cholanate + PAPS -> H+ + PAP + Deoxycholic acid 3-sulfate | cytosol | 2.8.2.14 | SULT2A1 | 16949895, 19131563, 25210150 Closed in the default model.
MAR01844 | AMP + glycolithocholate + H+ + PPi <-> ATP + glycine + lithocholate | cytosol | 6.2.1.-, 2.3.1.65 | BAAT | 11980911, 11980911
MAR01670 | choloyl-CoA + glycine -> CoA + glycocholate | cytosol | 2.3.1.65 | BAAT | 10884298, 12239217, 12543708, 15026425, 3741411, 6884990
Glycocholic acid sulfotransferase | glycocholate + PAPS -> H+ + PAP + Glycocholic acid 3-sulfate | cytosol | 2.8.2.14 | SULT2A1 | 16949895, 19131563, 25210150 Closed in the default model.
MAR01722 | chenodeoxycholoyl-CoA + glycine -> CoA + glycochenodeoxycholate | cytosol | 2.3.1.65 | BAAT | 12810727, 6884990 Closed in the default model.
Glycochenodeoxycholic acid sulfotransferase | glycochenodeoxycholate + PAPS -> H+ + PAP + Glycochenodeoxycholic acid 3-sulfate | cytosol | 2.8.2.14 | SULT2A1 | 16949895, 19131563, 25210150 Closed in the default model.
Formation of Glycoursodeoxycholate | glycine + Ursodeoxycholyl Coenzyme A -> CoA + glycoursodeoxycholate | cytosol | - | BAAT | 11344576, 6631218
Transport of Bile Acid, Glycoursodeoxycholate, Active Transport | ATP [cytosol] + glycoursodeoxycholate [cytosol] + H2O [cytosol] -> ADP [cytosol] + glycoursodeoxycholate [extracellular] + H+ [cytosol] + Pi [cytosol] | several | - | ABCB11 or ABCC3 or ABCC11 | 19498215 Closed in the default model.
Glycoursodeoxycholic acid sulfotransferase | glycoursodeoxycholate + PAPS -> H+ + PAP + Glycoursodeoxycholic acid 3-sulfate | cytosol | 2.8.2.14 | SULT2A1 | 16949895, 19131563, 25210150 Closed in the default model.
MAR10108 | glycine + hyocholoyl-CoA -> CoA + H+ + glycohyocholic acid | cytosol | - | - | 12810727, 6884990 Closed in the default model.
MAR10114 | glycine + dehydrocholoyl-CoA -> CoA + H+ + glycodehydrocholic acid | cytosol | - | - | 12810727, 6884990 Closed in the default model.
MAR10131 | glycine + ursodeoxycholoyl-CoA -> CoA + glycoursodeoxycholate | cytosol | - | - | - Closed in the default model.
3-dehydro-lithocholic acid formation | H+ + lithocholate + NADPH + O2 -> 2 H2O + NADP+ + 3-dehydro-Lithocholate | cytosol | 1.14.13.97 | CYP3A4 | 15708356, 17263554 Closed in the default model.
UDP-Glucuronosyltransferase (UGT) cytosolic (lithocholic acid) | lithocholate + UDP-glucuronate -> UDP + Lithocholic acid-24glucuronide, CDCA-24G | cytosol | 2.4.1.17 | UGT2A3 or UGT2B7 or UGT2A1 or UGT1A3 | 17058234, 23756265, 25210150 Closed in the default model.
UDP-Glucuronosyltransferase (UGT) cytosolic (lithocholic acid) | lithocholate + UDP-glucuronate -> UDP + Lithocholic acid-3glucuronide, CDCA-3G | cytosol | 2.4.1.17 | UGT2A3 or UGT2B7 or UGT2A1 | 17058234, 23756265, 25210150, 16749861, 10529008, 21995321 Closed in the default model.
Lithocholic acid sulfotransferase | lithocholate + PAPS -> H+ + PAP + Lithocholic acid 3-sulfate | cytosol | 2.8.2.14 | SULT2A1 | 16949895, 19131563, 25210150 Closed in the default model.
Formation of Tauroursodeoxycholate | taurine + Ursodeoxycholyl Coenzyme A -> CoA + tauroursodeoxycholate | cytosol | - | BAAT | 11344576, 6631218
Transport of Bile Acid, Tauroursodeoxycholate, Active Transport | ATP [cytosol] + H2O [cytosol] + tauroursodeoxycholate [cytosol] -> ADP [cytosol] + H+ [cytosol] + Pi [cytosol] + tauroursodeoxycholate [extracellular] | several | - | ABCB11 or ABCC3 or ABCC11 | 19498215 Closed in the default model.
Tauroursodeoxycholic acid sulfotransferase | PAPS + tauroursodeoxycholate -> H+ + PAP + Tauroursodeoxycholic acid 3-sulfate | cytosol | 2.8.2.14 | SULT2A1 | 16949895, 19131563, 25210150 Closed in the default model.
MAR10099 | taurine + omega-muricholoyl-CoA -> CoA + H+ + tauro-omega-muricholic acid | cytosol | - | - | 12810727, 6884990 Closed in the default model.
MAR10107 | taurine + hyocholoyl-CoA -> CoA + H+ + taurohyocholic acid | cytosol | - | - | 12810727, 6884990 Closed in the default model.
MAR10113 | taurine + dehydrocholoyl-CoA -> CoA + H+ + taurodehydrocholic acid | cytosol | - | - | 12810727, 6884990 Closed in the default model.
MAR10130 | taurine + ursodeoxycholoyl-CoA -> CoA + tauroursodeoxycholate | cytosol | - | - | - Closed in the default model.
3-dehydrocholic acid formation | cholate + H+ + NADPH + O2 -> 2 H2O + NADP+ + 3-Dehydrocholic acid; 3oxo-7alpha,12alpha-Dihydroxy-5beta-cholan-24-oic acid | cytosol | 1.14.13.97 | CYP3A4 | 15708356, 17263554 Closed in the default model.
UDP-Glucuronosyltransferase (UGT) cytosolic (cholic acid) | cholate + UDP-glucuronate -> UDP + Cholic acid-24glucuronide, CA-24G | cytosol | 2.4.1.17 | UGT2A1 | 10529008, 8244999, 21995321, 23756265 Closed in the default model.
Cholic acid sulfotransferase | cholate + PAPS -> H+ + PAP + Cholic acid 3-sulfate | cytosol | 2.8.2.14 | SULT2A1 | 16949895, 19131563, 25210150 Closed in the default model.
MAR01673 | 7alpha-hydroxycholest-4-en-3-one + H+ + NADPH -> 7alpha-hydroxy-5beta-cholestan-3-one + NADP+ | cytosol | 1.3.1.3, 1.3.99.6 | AKR1D1 | 7508385 Closed in the default model.
MAR01676 | 7alpha-hydroxy-5beta-cholestan-3-one + H+ + NADPH -> 5beta-cholestane-3alpha,7alpha-diol + NADP+ | cytosol | 1.1.1.213, 1.1.1.50 | AKR1C2 or AKR1C1 or AKR1C3 or AKR1C4 | 1554355, 1591235, 3459552 Closed in the default model.
MAR01681 | 5beta-cholestane-3alpha,7alpha-diol + H+ + NADPH + O2 -> 5beta-cholestane-3alpha,7alpha,26-triol + H2O + NADP+ | cytosol | 1.14.13.15 | CYP27A1 | 1708392, 2019602, 9660774 Closed in the default model.
RE1826C | 5beta-cholestane-3alpha,7alpha-diol + H+ + NADPH + O2 -> H2O + NADP+ + 5beta-cholestane-3alpha,7alpha,27-triol | cytosol | 1.1.1.1 | - | 11454857 Closed in the default model.
RE1804C | NAD+ + 5beta-cholestane-3alpha,7alpha,27-triol -> 3alpha,7alpha-dihydroxy-5beta-cholestan-26-al + H+ + NADH | cytosol | 1.5.3.11 | - | 9660774 Closed in the default model.
MAR01684 | 3alpha,7alpha-dihydroxy-5beta-cholestan-26-al + H+ + NADH -> 5beta-cholestane-3alpha,7alpha,26-triol + NAD+ | cytosol | 1.1.1.1 | ADHFE1 or ADH6 or ADH1A or ADH7 or ADH1B or ADH5 or ADH4 or ADH1C | 5487878, 6338006, 6379302 Closed in the default model.
MAR01692 | 3alpha,7alpha-dihydroxy-5beta-cholestan-26-al + H2O + NAD+ -> 3alpha,7alpha-dihydroxy-5beta-cholestanate + 2 H+ + NADH | cytosol | 1.2.1.3 | ALDH3A2 or ALDH2 or ALDH1B1 or ALDH9A1 or ALDH7A1 | 11182138, 8155713, 9538213 Closed in the default model.
MAR01697 | 3alpha,7alpha-dihydroxy-5beta-cholestanate + ATP + CoA -> 25(R)DHCA-CoA + AMP + PPi | cytosol | 6.2.1.28, 6.2.1.7 | SLC27A5 or SLC27A2 | 10479480, 10749848, 11980911
Propionyl Coenzyme A C2-Trimethyltridecanoyltransferase | 25(R)DHCA-CoA + CoA + O2 -> chenodeoxycholoyl-CoA + H2O + propanoyl-CoA | cytosol | 2.3.1.154 | - | 10706581 Closed in the default model.
MAR01718 | chenodeoxycholoyl-CoA + H2O -> chenodiol + CoA + H+ | cytosol | 3.1.2.2 | ACOT7 or ACOT2 or BAAT or ACOT4 or ACOT1 or ACOT6 | 11673457, 11454857, 10944470, 10817395 Closed in the default model.
MAR01726 | AMP + chenodeoxycholoyl-CoA + PPi <-> ATP + chenodiol + CoA | cytosol | 6.2.1.7 | SLC27A5 or SLC27A2 | 10749848, 10884298, 15026425, 438652, 6173037
MAR01729 | chenodiol + PAPS -> H+ + PAP + sulfochenodeoxycholate | cytosol | 2.8.2.14 | SULT2A1 | -
MAR01730 | H2O + sulfochenodeoxycholate -> chenodiol + H+ + sulfate | cytosol | 3.1.6.2 | STS | 1606923, 10049998 Closed in the default model.
RE1807C | 3alpha,7alpha-dihydroxy-5beta-cholestan-26-al + H2O + NADP+ -> 3alpha,7alpha-dihydroxy-5beta-cholestanate + 2 H+ + NADPH | cytosol | 5.3.3.8 | - | 9660774 Closed in the default model.
MAR01678 | 7alpha-hydroxy-5beta-cholestan-3-one + H+ + NADH -> 5beta-cholestane-3alpha,7alpha-diol + NAD+ | cytosol | 1.1.1.50 | AKR1C4 | 1554355, 1591235, 3459552 Closed in the default model.
MAR01682 | 5beta-cholestane-3alpha,7alpha-diol + H+ + NADPH + O2 -> 5beta-cholestane-3alpha,7alpha,26-triol + H2O + NADP+ | mitochondria | 1.14.13.15 | CYP27A1 | 1708392, 2019602, 9660774 Closed in the default model.
MAR01685 | 5beta-cholestane-3alpha,7alpha,26-triol + NADP+ -> 3alpha,7alpha-dihydroxy-5beta-cholestan-26-al + H+ + NADPH | mitochondria | 1.14.13.15 | CYP27A1 | 1708392, 9660774 Closed in the default model.